Pathway: Butanoate metabolism - Escherichia coli O157:H7 Sakai (EHEC)
KEGG pathway ecs00650
Organism: Escherichia coli O157:H7 Sakai (EHEC) (Prokaryotes > Bacteria > Enterobacteria > Escherichia)
Genes are placed on KEGG's reference pathway by orthology. The organism may not use every step.
Class: Metabolism > Carbohydrate metabolism

GABA (gamma-Aminobutyrate) shunt (module M00027, complete in this genome)
(1) L-Glutamate => 4-Aminobutanoate. L-Glutamate <=> 4-Aminobutanoate + CO2 (R00261, EC 4.1.1.15). Catalysed by glutamate decarboxylase: gadA (ECs_2098), gadA_2 (ECs_4397).
(2) 4-Aminobutanoate <=> Succinate semialdehyde. 4-Aminobutanoate + 2-Oxoglutarate <=> Succinate semialdehyde + L-Glutamate (R01648, EC 2.6.1.19). Catalysed by 4-aminobutyrate aminotransferase: puuE (ECs_1879); 4-aminobutyrate aminotransferase / (S)-3-amino-2-methylpropionate transaminase / 5-aminovalerate transaminase: gabT (ECs_3523).
(3) Succinate semialdehyde => Succinate. Succinate semialdehyde + NAD+ + H2O <=> Succinate + NADH + H+ (R00713, EC 1.2.1.16, 1.2.1.24). Catalysed by succinate-semialdehyde dehydrogenase / glutarate-semialdehyde dehydrogenase: gabD (ECs_3522); succinate-semialdehyde dehydrogenase: sad (ECs_2132). Alternatively: Succinate semialdehyde + NADP+ + H2O <=> Succinate + NADPH + H+ (R00714, EC 1.2.1.16, 1.2.1.79). Catalysed by succinate-semialdehyde dehydrogenase / glutarate-semialdehyde dehydrogenase: gabD; succinate-semialdehyde dehydrogenase: sad.

Further reactions
- Acetyl-CoA <=> Acetoacetyl-CoA. 2 Acetyl-CoA <=> CoA + Acetoacetyl-CoA (R00238, EC 2.3.1.9). Catalysed by acetyl-CoA C-acetyltransferase: yqeF (ECs_3701).
- Acetoacetyl-CoA <=> Acetoacetate. Acetoacetyl-CoA + Acetate <=> Acetoacetate + Acetyl-CoA (R01359, EC 2.8.3.8). Catalysed by acetate CoA-transferase: ydiF (ECs_2401).
- Succinate <=> Fumarate. Quinone + Succinate <=> Hydroquinone + Fumarate (R02164, EC 1.3.5.1). Catalysed by succinate dehydrogenase flavoprotein subunit: sdhA (ECs_0748); succinate dehydrogenase iron-sulfur subunit: sdhB (ECs_0749); succinate dehydrogenase cytochrome b subunit: sdhC (ECs_0746); succinate dehydrogenase membrane anchor subunit: sdhD (ECs_0747); succinate dehydrogenase flavoprotein subunit: frdA (ECs_5135); succinate dehydrogenase iron-sulfur subunit: frdB (ECs_5134); succinate dehydrogenase subunit C: frdC (ECs_5133); succinate dehydrogenase subunit D: frdD (ECs_5132).
- (R)-Malate <=> Pyruvate. (R)-Malate + NAD+ <=> Pyruvate + CO2 + NADH + H+ (R00215, EC 1.1.1.83). Catalysed by tartrate dehydrogenase/decarboxylase / D-malate dehydrogenase: dmlA (ECs_2509).
- Pyruvate => Acetyl-CoA. Acetyl-CoA + Formate <=> CoA + Pyruvate (R00212, EC 2.3.1.54). Catalysed by formate C-acetyltransferase: tdcE (ECs_0986), tdcE_2 (ECs_3994).
- Pyruvate => (S)-2-Acetolactate. (S)-2-Acetolactate + CO2 <=> 2 Pyruvate (R00226, EC 2.2.1.6). Catalysed by acetolactate synthase I/II/III large subunit: ilvI (ECs_0081), ilvB (ECs_4612), ilvG (ECs_4702); acetolactate synthase I/III small subunit: ilvH (ECs_0082), ilvN (ECs_4611); acetolactate synthase II small subunit: ilvM (ECs_4703).
- Pyruvate => Acetyl-CoA. 2 Reduced ferredoxin + Acetyl-CoA + CO2 + 2 H+ <=> 2 Oxidized ferredoxin + Pyruvate + CoA (R01196, EC 1.2.7.1). Catalysed by pyruvate-ferredoxin/flavodoxin oxidoreductase: pfo (ECs_2000).
- Butanal => Butanoyl-CoA. Butanal + CoA + NAD+ <=> Butanoyl-CoA + NADH + H+ (R01172, EC 1.2.1.10). Catalysed by acetaldehyde dehydrogenase / alcohol dehydrogenase: adhE (ECs_1741); acetaldehyde dehydrogenase: mhpF (ECs_0406).
- Butanoyl-CoA <=> Butanoic acid. Butanoyl-CoA + Acetate <=> Butanoic acid + Acetyl-CoA (R01179, EC 2.8.3.8). Catalysed by acetate CoA-transferase: ydiF.
- Crotonoyl-CoA <=> (S)-3-Hydroxybutanoyl-CoA. (S)-3-Hydroxybutanoyl-CoA <=> Crotonoyl-CoA + H2O (R03026, EC 4.2.1.17). Catalysed by 3-hydroxyacyl-CoA dehydrogenase / enoyl-CoA hydratase / 3-hydroxybutyryl-CoA epimerase: fadJ (ECs_3224); 3-hydroxyacyl-CoA dehydrogenase / enoyl-CoA hydratase / 3-hydroxybutyryl-CoA epimerase / enoyl-CoA isomerase: fadB (ECs_4774).
- (S)-3-Hydroxybutanoyl-CoA <=> Acetoacetyl-CoA. (S)-3-Hydroxybutanoyl-CoA + NAD+ <=> Acetoacetyl-CoA + NADH + H+ (R01975, EC 1.1.1.35). Catalysed by 3-hydroxyacyl-CoA dehydrogenase / enoyl-CoA hydratase / 3-hydroxybutyryl-CoA epimerase: fadJ; 3-hydroxyacyl-CoA dehydrogenase / enoyl-CoA hydratase / 3-hydroxybutyryl-CoA epimerase / enoyl-CoA isomerase: fadB.
- (S)-3-Hydroxybutanoyl-CoA <=> (R)-3-Hydroxybutanoyl-CoA (R03276, EC 5.1.2.3). Catalysed by 3-hydroxyacyl-CoA dehydrogenase / enoyl-CoA hydratase / 3-hydroxybutyryl-CoA epimerase: fadJ; 3-hydroxyacyl-CoA dehydrogenase / enoyl-CoA hydratase / 3-hydroxybutyryl-CoA epimerase / enoyl-CoA isomerase: fadB.
- 4-Hydroxybutanoic acid <=> Succinate semialdehyde. 4-Hydroxybutanoic acid + NAD+ <=> Succinate semialdehyde + NADH + H+ (R01644, EC 1.1.1.61). Catalysed by 4-hydroxybutyrate dehydrogenase / sulfolactaldehyde 3-reductase: yihU (ECs_4805).

Compounds on the reference map, across all species
Pyruvate; Acetyl-CoA; L-Glutamate; 2-Oxoglutarate; Succinate; Succinyl-CoA; Fumarate; Methanol; Butanoyl-CoA; Acetoacetate; Acetone; Succinate semialdehyde; Butanoic acid; Acetoacetyl-CoA; 4-Aminobutanoate; (S)-3-Hydroxy-3-methylglutaryl-CoA; (R)-Malate; Diacetyl; (R)-Acetoin; Crotonoyl-CoA; 4-Hydroxybutanoic acid; (R)-3-Hydroxybutanoate; (S)-3-Hydroxybutanoyl-CoA; Maleic acid; Butanal; (S)-Acetoin; Propan-2-ol; Vinylacetyl-CoA; Glutaconyl-1-CoA; Butanoylphosphate; 2-Hydroxyglutarate; (R,R)-Butane-2,3-diol; (S,S)-Butane-2,3-diol; 2-Hydroxyglutaryl-CoA; (R)-3-Hydroxybutanoyl-CoA; (R)-3-((R)-3-Hydroxybutanoyloxy)butanoate; (S)-2-Acetolactate; 1-Butanol; Poly-beta-hydroxybutyrate; 3-Butynoate; 3-Butyn-1-al; 3-Butyn-1-ol; 4-Hydroxybutyryl-CoA; Methyl acetate; meso-2,3-Butanediol; Propane; Butane

Modules complete in this genome
- GABA (gamma-Aminobutyrate) shunt (M00027)

Related pathways
- Glycolysis / Gluconeogenesis; Citrate cycle (TCA cycle); Alanine, aspartate and glutamate metabolism; Arginine and proline metabolism; Pyruvate metabolism; Vitamin B6 metabolism
